Lipopolysaccharide biosynthesis in Haemophilus influenzae R2846
Subsystem of AGORA2 Haemophilus influenzae R2846, a genome-scale metabolic model of Haemophilus influenzae R2846, version 2.01. It holds 30 reactions and 18 genes.
Reactions are grouped by the subsystem they have in other AGORA2 strains.

- D-Arabinose 5-phosphate + Water + Phosphoenolpyruvate <-> 3-Deoxy-D-manno-octulosonate 8-phosphate + hydrogenphosphate in the cytoplasm. 3-deoxy-D-manno-octulosonic-acid 8-phosphate synthease, reversible (EC 2.5.1.55), encoded by g.545.peg.949. MetaNetX MNXR3176.
- Water + 3-Deoxy-D-manno-octulosonate 8-phosphate -> 3-Deoxy-D-manno-2-octulosonate + hydrogenphosphate in the cytoplasm. 3-deoxy-manno-octulosonate-8-phosphatase (EC 3.1.3.45), encoded by g.545.peg.1143. MetaNetX MNXR3175.
- CTP + 3-Deoxy-D-manno-2-octulosonate -> CMP-3-deoxy-D-manno-octulosonate + Diphosphate in the cytoplasm. 3-deoxy-manno-octulosonate cytidylyltransferase (EC 2.7.7.38), encoded by g.545.peg.1333 or g.545.peg.298. MetaNetX MNXR69298.
- CMP-3-deoxy-D-manno-octulosonate + KDO-lipid IV(A) <-> CMP + proton + KDO(2)-lipid IV(A) in the cytoplasm. 3-deoxy-D-manno-octulosonic acid transferase (EC 2.4.99.13), encoded by g.545.peg.147. MetaNetX MNXR3620.
- Dodecanoyl-ACP (n-C12:0ACP) + KDO(2)-lipid IV(A) -> acyl carrier protein + KDO(2)-lipid IV(A) with laurate in the cytoplasm. Endotoxin Synthesis (lauroyl transferase) (EC 2.3.1.-), encoded by g.545.peg.404. MetaNetX MNXR37169.
- KDO(2)-lipid IV(A) with laurate + Myristoyl-ACP (n-C14:0ACP) -> acyl carrier protein + KDO(2)-lipid (A) in the cytoplasm. Endotoxin Synthesis (myristoyl transferase) (EC 2.3.1.-), encoded by g.545.peg.1164. MetaNetX MNXR26675.
- ADP-L-glycero-D-manno-heptose + KDO(2)-lipid (A) -> ADP + proton + heptosyl-kdo2-lipidA in the cytoplasm. heptosyltransferase I (LPS core synthesis) (EC 2.4.1.-), no gene assigned. MetaNetX MNXR2941.
- ADP-L-glycero-D-manno-heptose + heptosyl-kdo2-lipidA -> ADP + proton + heptosyl-heptosyl-kdo2-lipidA in the cytoplasm. heptosyltransferase II (LPS core synthesis) (EC 2.4.1.-), encoded by g.545.peg.1281 or g.545.peg.1554 or g.545.peg.292. MetaNetX MNXR2942.
- ATP + heptosyl-heptosyl-kdo2-lipidA -> ADP + proton + phospho-heptosyl-heptosyl-kdo2-lipidA in the cytoplasm. LPS heptose kinase I (LPS core synthesis) (EC 2.7.1.166), no gene assigned. MetaNetX MNXR69227.
- ADP-L-glycero-D-manno-heptose + phospho-heptosyl-heptosyl-kdo2-lipidA -> ADP + proton + heptosyl-phospho-heptosyl-heptosyl-kdo2-lipidA in the cytoplasm. heptosyltransferase III (LPS core synthesis) (EC 2.4.1.-), no gene assigned. MetaNetX MNXR83108.
- ATP + heptosyl-phospho-heptosyl-heptosyl-kdo2-lipidA -> ADP + proton + phospho-heptosyl-phospho-heptosyl-heptosyl-kdo2-lipidA in the cytoplasm. LPS heptose kinase II (LPS core synthesis) (EC 2.7.1.167), no gene assigned. MetaNetX MNXR69228.
- CMP-3-deoxy-D-manno-octulosonate + phospho-heptosyl-phospho-heptosyl-heptosyl-kdo2-lipidA -> CMP + proton + kdo-phospho-heptosyl-phospho-heptosyl-heptosyl-kdo2-lipidA in the cytoplasm. 3-deoxy-D-manno-octulosonic acid transferase III (LPS core biosynthesis) (EC 2.4.99.12), no gene assigned. MetaNetX MNXR69478.
- dTDP-L-rhamnose + kdo-phospho-heptosyl-phospho-heptosyl-heptosyl-kdo2-lipidA -> dTDP + proton + inner core oligosaccharide lipid A (E coli) in the cytoplasm. rhamnosyltransferase I (LPS core biosynthesis) (EC 2.4.1.-), no gene assigned. MetaNetX MNXR94267.
- inner core oligosaccharide lipid A (E coli) + UDPglucose -> glucosyl-inner core oligosaccharide lipid A + proton + UDP in the cytoplasm. glucosyltransferase I (LPS core synthesis) (EC 2.4.1.-), no gene assigned. MetaNetX MNXR94192.
- glucosyl-inner core oligosaccharide lipid A + UDPglucose -> galactosyl-glucosyl-inner core oligosaccharide lipid A + proton + UDP in the cytoplasm. galactosyltransferase I (LPS core synthesis) (EC 2.4.1.-), no gene assigned. MetaNetX MNXR69104.
- galactosyl-glucosyl-inner core oligosaccharide lipid A + UDPglucose -> glucosyl-galactosyl-glucosyl-inner core oligosaccharide lipid A + proton + UDP in the cytoplasm. glucosyltransferase II (LPS core synthesis) (EC 2.4.1.-), encoded by g.545.peg.1653. MetaNetX MNXR69158.
- glucosyl-galactosyl-glucosyl-inner core oligosaccharide lipid A + UDPglucose -> glucosyl-glucosyl-galactosyl-glucosyl-inner core oligosaccharide lipid A + proton + UDP in the cytoplasm. glucosyltransferase III (LPS core synthesis) (EC 2.4.1.-), no gene assigned. MetaNetX MNXR69159.
- ADP-L-glycero-D-manno-heptose + glucosyl-glucosyl-galactosyl-glucosyl-inner core oligosaccharide lipid A -> ADP + core oligosaccharide lipid A + proton in the cytoplasm. heptosyltransferase IV (LPS core synthesis) (EC 2.4.1.56), no gene assigned. MetaNetX MNXR83109.
- CMP-3-deoxy-D-manno-octulosonate + 2,3,23-Tetrakis(beta-hydroxymyristoyl)-D-glucosaminyl-1,6-beta-D-glucosamine 1,4-bisphosphate -> CMP + proton + KDO-lipid IV(A) in the cytoplasm. 3-deoxy-D-manno-octulosonic acid transferase (EC 2.4.99.12), encoded by g.545.peg.147. MetaNetX MNXR3619.
- Sedoheptulose 7-phosphate <-> D-Glycero-D-manno-heptose 7-phosphate in the cytoplasm. sedoheptulose 7-phosphate isomerase (reversible) (EC 5.3.1.-), no gene assigned. MetaNetX MNXR19002.
- ATP + D-Glycero-D-manno-heptose 7-phosphate -> ADP + D-Glycero-D-manno-heptose 1,7-bisphosphate + proton in the cytoplasm. D-glycero-D-manno-heptose 7-phosphate kinase (EC 2.7.1.167, 2.7.7.70), no gene assigned. MetaNetX MNXR58824.
- D-Glycero-D-manno-heptose 1,7-bisphosphate + Water -> D-Glycero-D-manno-heptose 1-phosphate + hydrogenphosphate in the cytoplasm. D-glycero-D-manno-heptose 1,7-bisphosphate phosphatase (EC 3.1.3.82, 3.1.3.83), encoded by g.545.peg.1756. MetaNetX MNXR2786.
- ATP + D-Glycero-D-manno-heptose 1-phosphate + proton -> ADP-D-glycero-D-manno-heptose + Diphosphate in the cytoplasm. D-glycero-D-manno-hepose 1-phosphate adenyltransferase (EC 2.7.1.167, 2.7.7.70), no gene assigned. MetaNetX MNXR74523.
- ADP-D-glycero-D-manno-heptose -> ADP-L-glycero-D-manno-heptose in the cytoplasm. ADP-D-glycero-D-manno-heptose epimerase (EC 5.1.3.20), encoded by g.545.peg.341. MetaNetX MNXR74422.
- dTDP-4-dehydro-6-deoxy-L-mannose(2-) + proton + Nicotinamide adenine dinucleotide phosphate - reduced <-> dTDP-L-rhamnose + Nicotinamide adenine dinucleotide phosphate in the cytoplasm. dTDP-4-dehydrorhamnose reductase, reversible (EC 1.1.1.133), no gene assigned. MetaNetX MNXR69950.
- Water + UDP-3-O-(3-hydroxytetradecanoyl)-N-acetylglucosamine -> Acetate + UDP-3-O-(3-hydroxytetradecanoyl)-D-glucosamine in the cytoplasm. UDP-3-O-acetylglucosamine deacetylase (EC 3.5.1.108), encoded by g.545.peg.117. MetaNetX MNXR56025.
- (R)-3-Hydroxytetradecanoyl-[acyl-carrier protein] + UDP-3-O-(3-hydroxytetradecanoyl)-D-glucosamine -> acyl carrier protein + proton + UDP-2,3-bis(3-hydroxytetradecanoyl)glucosamine in the cytoplasm. UDP-3-O-(3-hydroxymyristoyl)glucosamine acyltransferase (EC 2.3.1.191), encoded by g.545.peg.29. MetaNetX MNXR38093.
- 2,3-Bis(3-hydroxytetradecanoyl)-beta-D-glucosaminyl 1-phosphate + UDP-2,3-bis(3-hydroxytetradecanoyl)glucosamine -> proton + Lipid A Disaccharide + UDP in the cytoplasm. Lipid A disaccaride synthase (EC 2.4.1.182), encoded by g.545.peg.497. MetaNetX MNXR55674.
- ATP + Lipid A Disaccharide -> ADP + proton + 2,3,23-Tetrakis(beta-hydroxymyristoyl)-D-glucosaminyl-1,6-beta-D-glucosamine 1,4-bisphosphate in the cytoplasm. Tetraacyldisaccharide 4kinase (EC 2.7.1.130), encoded by g.545.peg.1426. MetaNetX MNXR5010.
- Water + UDP-2,3-bis(3-hydroxytetradecanoyl)glucosamine -> 2 proton + 2,3-Bis(3-hydroxytetradecanoyl)-beta-D-glucosaminyl 1-phosphate + UMP in the cytoplasm. UDP-sugar hydrolase (EC 3.6.1.45), encoded by g.545.peg.285. MetaNetX MNXR5314.